One subsystem of Path2Models BMID000000141259, a genome-scale metabolic model of Alicycliphilus denitrificans (strain DSM 14773 / CIP 107495 / K601): 21 reactions and 38 genes.
The model assigns no subsystems; reactions are grouped by the KEGG pathway of their KEGG reaction, so a group may be only a fragment of its pathway. Arrows are two-way because the pipeline did not curate directions.

reaction | equation | compartment | EC | gene rule | PMID
D-fructose-1,6-bisphosphate D-glyceraldehyde-3-phosphate-lyase (glycerone-phosphate-forming) | D-fructofuranose 1,6-bisphosphate(4-) <=> D-glyceraldehyde 3-phosphate + glycerone phosphate | intracellular | 4.1.2.13 | Alide2_4499 or MetaCyc_GHU6_4561_MONOMER | -
D-glyceraldehyde-3-phosphate:NAD+ oxidoreductase (phosphorylating) | H(+) + NADH(2-) + 3-phosphonato-D-glyceroyl phosphate(4-) <=> D-glyceraldehyde 3-phosphate + NAD(+) + phosphate | intracellular | 1.2.1.12, 1.2.1.13, 1.2.1.59 | Alide2_4511 or Alide2_2718 or MetaCyc_GHU6_4573_MONOMER | -
D-glyceraldehyde-3-phosphate aldose-ketose-isomerase | glycerone phosphate <=> D-glyceraldehyde 3-phosphate | intracellular | 5.3.1.1 | Alide2_4008 or MetaCyc_GHU6_4058_MONOMER | -
D-glyceraldehyde-3-phosphate:NADP+ oxidoreductase (phosphorylating) | H(+) + 3-phosphonato-D-glyceroyl phosphate(4-) + NADPH <=> NADP(+) + D-glyceraldehyde 3-phosphate + phosphate | intracellular | 1.2.1.13, 1.2.1.59 | Alide2_2718 or Alide2_4511 or MetaCyc_GHU6_2750_MONOMER | -
Sedoheptulose-7-phosphate:D-glyceraldehyde-3-phosphate glycolaldehyde transferase | sedoheptulose 7-phosphate(2-) + D-glyceraldehyde 3-phosphate <=> D-xylulose 5-phosphate(2-) + D-ribose 5-phosphate | intracellular | 2.2.1.1 | Alide2_2562 or Alide2_2563 or Alide2_2569 or Alide2_4510 or MetaCyc_GHU6_2594_MONOMER or MetaCyc_GHU6_4572_MONOMER | -
D-ribose-5-phosphate aldose-ketose-isomerase | D-ribulose 5-phosphate(2-) <=> D-ribose 5-phosphate | intracellular | 5.3.1.20, 5.3.1.6 | Alide2_2409 or MetaCyc_GHU6_2440_MONOMER | -
D-Ribulose-5-phosphate 3-epimerase | D-xylulose 5-phosphate(2-) <=> D-ribulose 5-phosphate(2-) | intracellular | 5.1.3.1 | Alide2_4400 or MetaCyc_GHU6_4457_MONOMER | -
D-Fructose 6-phosphate:D-glyceraldehyde-3-phosphate glycolaldehyde transferase | D-xylulose 5-phosphate(2-) + D-erythrose 4-phosphate(2-) <=> D-glyceraldehyde 3-phosphate + beta-D-fructofuranose 6-phosphate(2-) | intracellular | 2.2.1.1 | Alide2_2562 or Alide2_2563 or Alide2_2569 or Alide2_4510 or MetaCyc_GHU6_2594_MONOMER or MetaCyc_GHU6_4572_MONOMER | -
D-Xylulose 5-phosphate D-glyceraldehyde-3-phosphate-lyase (adding phosphate; acetyl-phosphate-forming) | H2O + acetyl phosphate(2-) + D-glyceraldehyde 3-phosphate <=> D-xylulose 5-phosphate(2-) + phosphate | intracellular | 4.1.2.22, 4.1.2.9 | MetaCyc_GHU6_2748_MONOMER | -
D-Fructose-1,6-bisphosphate 1-phosphohydrolase | H2O + D-fructofuranose 1,6-bisphosphate(4-) <=> beta-D-fructofuranose 6-phosphate(2-) + phosphate | intracellular | 3.1.3.11 | Alide2_3442 or Alide2_1280 or MetaCyc_GHU6_3486_MONOMER | -
D-fructose-6-phosphate D-erythrose-4-phosphate-lyase (adding phosphate; acetyl-phosphate-forming) | H2O + D-erythrose 4-phosphate(2-) + acetyl phosphate(2-) <=> beta-D-fructofuranose 6-phosphate(2-) + phosphate | intracellular | 4.1.2.22, 4.1.2.9 | MetaCyc_GHU6_2748_MONOMER | -
(S)-Malate:NADP+ oxidoreductase(oxaloacetate-decarboxylating) | CO(2) + pyruvate + NADPH <=> NADP(+) + (S)-malate | intracellular | 1.1.1.38, 1.1.1.39, 1.1.1.40, 4.1.1.3 | Alide2_1335 or Alide2_4704 or MetaCyc_GHU6_2243_MONOMER or MetaCyc_GHU6_1347_MONOMER | -
(S)-malate:NAD+ oxidoreductase | H(+) + NADH(2-) + oxaloacetate <=> NAD(+) + (S)-malate | intracellular | 1.1.1.299, 1.1.1.37, 1.1.1.38 | Alide2_2216 or MetaCyc_GHU6_2936_MONOMER | -
(S)-malate:NAD+ oxidoreductase (decarboxylating) | NAD(+) + (S)-malate <=> NADH(2-) + CO(2) + pyruvate | intracellular | 1.1.1.38, 1.1.1.39, 1.1.1.40, 4.1.1.3 | Alide2_1335 or Alide2_4704 or MetaCyc_GHU6_2243_MONOMER | -
phosphate:oxaloacetate carboxy-lyase (adding phosphate;phosphoenolpyruvate-forming) | H(+) + oxaloacetate + phosphate <=> CO(2) + H2O + phosphoenolpyruvate | intracellular | 4.1.1.31 | Alide2_1649 or Alide2_0103 | -
ATP:oxaloacetate carboxy-lyase (transphosphorylating;phosphoenolpyruvate-forming) | CO(2) + ADP + phosphoenolpyruvate <=> ATP + oxaloacetate | intracellular | 4.1.1.49 | Alide2_0103 or Alide2_1649 | -
L-Aspartate:2-oxoglutarate aminotransferase | oxaloacetate + L-glutamate <=> 2-oxoglutarate + L-aspartate(1-) | intracellular | 2.6.1.1 | Alide2_3161 or MetaCyc_GHU6_1186_MONOMER or MetaCyc_GHU6_2283_MONOMER or MetaCyc_GHU6_2423_MONOMER or MetaCyc_GHU6_3196_MONOMER | -
L-Alanine:2-oxoglutarate aminotransferase | pyruvate + L-glutamate <=> 2-oxoglutarate + L-alanine zwitterion | intracellular | 2.6.1.2 | Alide2_1174 | -
(S)-malate:NADP+ oxidoreductase | H(+) + oxaloacetate + NADPH <=> NADP(+) + (S)-malate | intracellular | 1.1.1.299, 1.1.1.82 | Alide2_2216 or MetaCyc_GHU6_2243_MONOMER | -
Sedoheptulose 1,7-bisphosphate D-glyceraldehyde-3-phosphate-lyase | D-erythrose 4-phosphate(2-) + glycerone phosphate <=> sedoheptulose 1,7-bisphosphate(4-) | intracellular | 4.1.2.-, 4.1.2.13 | Alide2_4499 | -
ATP:3-phospho-D-glycerate 1-phosphotransferase | 3-phosphonato-D-glyceroyl phosphate(4-) + ADP <=> 3-phospho-D-glycerate + ATP | intracellular | 2.7.2.3 | Alide2_4615 or MetaCyc_GHU6_4677_MONOMER | -

Subsystem: Carbon fixation in photosynthetic organisms